One subsystem of Path2Models BMID000000140421, a genome-scale metabolic model of Acidithiobacillus ferrooxidans (strain ATCC 53993): 18 reactions and 28 genes.
The model assigns no subsystems; reactions are grouped by the KEGG pathway of their KEGG reaction, so a group may be only a fragment of its pathway. Arrows are two-way because the pipeline did not curate directions.

- H(+) + sucrose + UDP <=> beta-D-fructofuranose + UDP-D-glucose(2-) in the intracellular. UDP-glucose:D-fructose 2-alpha-D-glucosyltransferase (EC 2.4.1.13), encoded by Lferr_1268. KEGG R00806, R06036.
- H(+) + ADP + beta-D-fructofuranose 6-phosphate(2-) <=> beta-D-fructofuranose + ATP in the intracellular. ATP:D-fructose 6-phosphotransferase (EC 2.7.1.1, 2.7.1.4), encoded by Lferr_1266. KEGG R00760, R00867.
- H(+) + diphosphate(3-) + UDP-D-glucose(2-) <=> H(+) + UTP (3-) + alpha-D-glucose 1-phosphate(2-) in the intracellular. UTP:alpha-D-glucose-1-phosphate uridylyltransferase (EC 2.7.7.9), encoded by Lferr_0606 or MetaCyc_GHE0_619_MONOMER. KEGG R00289.
- alpha-D-glucose 6-phosphate(2-) <=> alpha-D-glucose 1-phosphate(2-) in the intracellular. alpha-D-Glucose 1-phosphate 1,6-phosphomutase (EC 5.4.2.10, 5.4.2.2, 5.4.2.5, 5.4.2.6, 5.4.2.8), encoded by Lferr_1963 or MetaCyc_GHE0_1083_MONOMER or MetaCyc_GHE0_2000_MONOMER. KEGG R00959.
- H(+) + ATP + alpha-D-glucose 1-phosphate(2-) <=> diphosphate(3-) + ADP-D-glucose in the intracellular. ATP:alpha-D-glucose-1-phosphate adenylyltransferase (EC 2.7.7.27), encoded by Lferr_2459 or MetaCyc_GHE0_2508_MONOMER. KEGG R00948.
- linear maltodextrin + ADP <=> ADP-D-glucose + linear maltodextrin in the intracellular. ADP-glucose:1,4-alpha-D-glucan 4-alpha-D-glucosyltransferase (EC 2.4.1.21), encoded by Lferr_2303. KEGG R02421, R06049.
- linear maltodextrin <=> starch in the intracellular. 1,4-alpha-D-Glucan:1,4-alpha-D-glucan 6-alpha-D-(1,4-alpha-D-glucano)-transferase (EC 2.4.1.18), encoded by Lferr_2458. KEGG R02110, R06186.
- starch + H2O <=> starch + alpha-D-glucose in the intracellular. 1,4-alpha-D-Glucan glucohydrolase (EC 3.2.1.10, 3.2.1.3), encoded by Lferr_1878 or Lferr_2108. KEGG R01790, R01791.
- linear maltodextrin + alpha-D-glucose 1-phosphate(2-) <=> starch + phosphate in the intracellular. 1,4-alpha-D-Glucan:orthophosphate alpha-D-glucosyltransferase (EC 2.4.1.1), encoded by Lferr_0685 or Lferr_1476. KEGG R02111, R06185.
- alpha,alpha-trehalose <=> starch in the intracellular. R09995, encoded by Lferr_1738 or Lferr_1739. KEGG R09995.
- H(+) + alpha-D-glucose 6-phosphate(2-) + ADP <=> ATP + alpha-D-glucose in the intracellular. ATP:alpha-D-glucose 6-phosphotransferase (EC 2.7.1.1, 2.7.1.2), encoded by Lferr_2462. KEGG R01786.
- H2O + alpha-D-glucose 6-phosphate(2-) <=> phosphate + alpha-D-glucose in the intracellular. alpha-D-Glucose 6-phosphate phosphohydrolase (EC 3.1.3.9), encoded by Lferr_2462. KEGG R01788.
- H(+) + alpha,alpha-trehalose + ADP <=> D-glucopyranose + ADP-D-glucose in the intracellular. ADP-glucose: D-glucose 1-alpha-D-glucosyltransferase (EC 2.4.1.245), encoded by Lferr_1740. KEGG R08946.
- H2O + UDP-D-glucose(2-) + 2 NAD(+) <=> 3 H(+) + 2 NADH(2-) + UDP-alpha-D-glucuronate(3-) in the intracellular. UDP-glucose:NAD+ 6-oxidoreductase (EC 1.1.1.22), encoded by Lferr_0769 or MetaCyc_GHE0_784_MONOMER. KEGG R00286.
- UDP-alpha-D-galacturonate <=> UDP-alpha-D-glucuronate(3-) in the intracellular. UDP-glucuronate 4-epimerase (EC 5.1.3.6), encoded by Lferr_0760 or Lferr_1634. KEGG R01385.
- H(+) + sucrose 6(F)-phosphate(2-) + UDP <=> UDP-D-glucose(2-) + beta-D-fructofuranose 6-phosphate(2-) in the intracellular. UDP-glucose:D-fructose-6-phosphate 2-alpha-D-glucosyltransferase (EC 2.4.1.14), encoded by Lferr_1267 or MetaCyc_GHE0_1291_MONOMER. KEGG R00766, R06073.
- beta-D-fructofuranose 6-phosphate(2-) <=> alpha-D-glucose 6-phosphate(2-) in the intracellular. alpha-D-Glucose 6-phosphate ketol-isomerase (EC 5.3.1.9), encoded by Lferr_2539 or MetaCyc_GHE0_2589_MONOMER. KEGG R02740.
- beta-D-glucose 1-phosphate(2-) <=> beta-D-glucose 6-phosphate(2-) in the intracellular. beta-D-Glucose 1-phosphate 1,6-phosphomutase (EC 5.4.2.6), encoded by MetaCyc_GHE0_1206_MONOMER. KEGG R02728.

Genes: Lferr_2539, MetaCyc_GHE0_2589_MONOMER, Lferr_1963, MetaCyc_GHE0_1083_MONOMER, MetaCyc_GHE0_2000_MONOMER, Lferr_2462, Lferr_0606, MetaCyc_GHE0_619_MONOMER, Lferr_0769, MetaCyc_GHE0_784_MONOMER, Lferr_1266, Lferr_1268, Lferr_1267, MetaCyc_GHE0_1291_MONOMER, Lferr_0760, Lferr_1634, Lferr_2459, MetaCyc_GHE0_2508_MONOMER, Lferr_2458, Lferr_1878, Lferr_2108, Lferr_0685, Lferr_1476, Lferr_2303, Lferr_1738, Lferr_1739, Lferr_1740, MetaCyc_GHE0_1206_MONOMER

Subsystem: Starch and sucrose metabolism